mbry_add_from_modelseed_4.xml_model (xinlia/BuildGEM): Fatty acid elongation
Organism: Methylocystis bryophila
14 reactions.
The model file names no subsystems; reactions are grouped by the subsystem or pathway that their identifiers have in BiGG, VMH, KEGG or MetaCyc, so a group may be only a fragment of its pathway.

- (S)-Hydroxyhexanoyl-CoA <-> (2E)-Hexenoyl-CoA + H2O in the cytosol. (S)-Hydroxyhexanoyl-CoA hydro-lyase (EC 4.2.1.-, 4.2.1.17, 4.2.1.74), no gene assigned.
- (S)-3-Hydroxyhexadecanoyl-CoA <-> (2E)-Hexadecenoyl-CoA + H2O in the cytosol. (S)-3-Hydroxyhexadecanoyl-CoA hydro-lyase (EC 4.2.1.17, 4.2.1.74), no gene assigned.
- (S)-3-Hydroxydodecanoyl-CoA + NAD <-> 3-Oxododecanoyl-CoA + NADH + H+ in the cytosol. (S)-3-Hydroxydodecanoyl-CoA:NAD+ oxidoreductase (EC 1.1.1.211, 1.1.1.35), no gene assigned.
- (S)-3-Hydroxydodecanoyl-CoA <-> (2E)-Dodecenoyl-CoA + H2O in the cytosol. (S)-3-Hydroxydodecanoyl-CoA hydro-lyase (EC 4.2.1.17, 4.2.1.74), no gene assigned.
- Butyryl-CoA + Acetyl-CoA <-> 3-Oxohexanoyl-CoA + CoA in the cytosol. butanoyl-CoA:acetyl-CoA C-butanoyltransferase (EC 2.3.1.16, 2.3.1.9), no gene assigned.
- (S)-Hydroxyhexanoyl-CoA + NAD <-> NADH + H+ + 3-Oxohexanoyl-CoA in the cytosol. (S)-Hydroxyhexanoyl-CoA:NAD+ oxidoreductase (EC 1.1.1.211, 1.1.1.35), no gene assigned.
- (S)-Hydroxydecanoyl-CoA <-> (2E)-Decenoyl-CoA + H2O in the cytosol. (S)-Hydroxydecanoyl-CoA hydro-lyase (EC 4.2.1.17, 4.2.1.74), no gene assigned.
- (S)-Hydroxyoctanoyl-CoA <-> (2E)-Octenoyl-CoA + H2O in the cytosol. (S)-Hydroxyoctanoyl-CoA hydro-lyase (EC 4.2.1.17, 4.2.1.74), no gene assigned.
- (S)-3-Hydroxyhexadecanoyl-CoA + NAD <-> 3-Oxopalmitoyl-CoA + NADH + H+ in the cytosol. (S)-3-Hydroxyhexadecanoyl-CoA:NAD+ oxidoreductase (EC 1.1.1.211, 1.1.1.35), no gene assigned.
- (S)-3-Hydroxytetradecanoyl-CoA <-> (2E)-Tetradecenoyl-CoA + H2O in the cytosol. (S)-3-Hydroxytetradecanoyl-CoA hydro-lyase (EC 4.2.1.17, 4.2.1.74), no gene assigned.
- H2O + Palmitoyl-CoA -> CoA + H+ + Palmitate in the cytosol. Palmitoyl-CoA hydrolase (EC 3.1.2.22, 3.1.2.2), no gene assigned.
- NAD + (S)-3-Hydroxytetradecanoyl-CoA <-> 3-Oxotetradecanoyl-CoA + NADH + H+ in the cytosol. (S)-3-Hydroxytetradecanoyl-CoA:NAD+ oxidoreductase (EC 1.1.1.211, 1.1.1.35), no gene assigned.
- (S)-Hydroxydecanoyl-CoA + NAD <-> 3-Oxodecanoyl-CoA + NADH + H+ in the cytosol. (S)-Hydroxydecanoyl-CoA:NAD+ oxidoreductase (EC 1.1.1.211, 1.1.1.35), no gene assigned.
- (S)-Hydroxyoctanoyl-CoA + NAD <-> 3-Oxooctanoyl-CoA + NADH + H+ in the cytosol. (S)-Hydroxyoctanoyl-CoA:NAD+ oxidoreductase (EC 1.1.1.211, 1.1.1.35), no gene assigned.